Phenylalanine, tyrosine and tryptophan biosynthesis in Eutrema salsugineum
Subsystem of Eutrema_salsugineum_SEED_model (dengxiao01/model_contorl), a genome-scale metabolic model of Eutrema salsugineum. It holds 18 reactions and 30 genes.
The model file names no subsystems; reactions are grouped by the subsystem or pathway that their identifiers have in BiGG, VMH, KEGG or MetaCyc, so a group may be only a fragment of its pathway.

1. Chorismate pyruvatemutase, EC 5.4.99.5
   Chorismate => Prephenate  (cytosol_0)
   Genes: Thhalv10004549m or Thhalv10014419m or Thhalv10018909m

2. Phosphoenolpyruvate D erythrose 4 phosphate C 1 carboxyvinyltransferase phosphate hydrolysing 2 carboxy 2 oxoethyl forming d0, EC 2.5.1.54, 4.1.2.15
   H2O + Phosphoenolpyruvate + D-Erythrose4-phosphate => Phosphate + DAHP  (stroma_0)
   Genes: Thhalv10007380m or Thhalv10024923m or Thhalv10024959m

3. 2 Dehydro 3 deoxy D arabino heptonate 7 phosphate phosphate lyase cyclyzing d0, EC 4.2.3.4
   DAHP => Phosphate + 5-Dehydroquinate  (stroma_0)
   Genes: Thhalv10004219m

4. 3-Dehydroquinate hydro-lyase, EC 4.2.1.10
   5-Dehydroquinate => H2O + 3-Dehydroshikimate  (stroma_0)
   Genes: Thhalv10020322m

5. Shikimate NADP plus 3 oxidoreductase d0, EC 1.1.1.25, 1.1.1.282
   NADP + Shikimate <=> NADPH + H+ + 3-Dehydroshikimate  (stroma_0)
   Genes: Thhalv10020322m

6. ATP:shikimate 3-phosphotransferase, EC 2.7.1.71
   ATP + Shikimate => ADP + H+ + 3-phosphoshikimate  (stroma_0)
   Genes: Thhalv10000262m

7. Phosphoenolpyruvate 3 phosphoshikimate 5 O 1 carboxyvinyl transferase d0, EC 2.5.1.19
   Phosphoenolpyruvate + 3-phosphoshikimate <=> Phosphate + 5-O--1-Carboxyvinyl-3-phosphoshikimate  (stroma_0)
   Genes: Thhalv10001404m

8. 5 O 1 Carboxyvinyl 3 phosphoshikimate phosphate lyase chorismate forming d0, EC 4.2.3.5
   5-O--1-Carboxyvinyl-3-phosphoshikimate => Phosphate + Chorismate  (stroma_0)
   Genes: Thhalv10011486m

9. Chorismate pyruvatemutase, EC 5.4.99.5
   Chorismate => Prephenate  (stroma_0)
   Genes: Thhalv10004549m or Thhalv10014419m or Thhalv10018909m

10. glutamate prephenate aminotransferase d0, EC 2.6.1.79
   L-Glutamate + Prephenate <=> 2-Oxoglutarate + Pretyrosine  (stroma_0)
   Genes: Thhalv10000093m

11. L-Arogenate hydro-lyase (decarboxylating), EC 4.2.1.51, 4.2.1.91
   H+ + Pretyrosine => H2O + CO2 + L-Phenylalanine  (stroma_0)
   Genes: (Thhalv10020951m or Thhalv10016681m or Thhalv10003028m or Thhalv10016085m or Thhalv10007886m) or (Thhalv10020951m or Thhalv10007886m)

12. arogenic dehydrogenase ambiguous d0, EC 1.3.1.78, 1.3.1.79
   NADP + Pretyrosine => NADPH + CO2 + L-Tyrosine  (stroma_0)
   Genes: Thhalv10008067m or Thhalv10020287m

13. anthranilate synthetase d0, EC 4.1.3.27
   L-Glutamine + Chorismate => Pyruvate + L-Glutamate + H+ + Anthranilate  (stroma_0)
   Genes: Thhalv10008447m or (Thhalv10016377m or Thhalv10013041m)

14. N 5 Phospho D ribosylanthranilate pyrophosphate phosphoribosyl transferase d0, EC 2.4.2.18
   Anthranilate + PRPP => PPi + H+ + N-5-phosphoribosyl-anthranilate  (stroma_0)
   Genes: Thhalv10013530m

15. PRA isomerase d0, EC 5.3.1.24
   N-5-phosphoribosyl-anthranilate <=> 1-(2-carboxyphenylamino)-1-deoxyribulose 5-phosphate  (stroma_0)
   Genes: Thhalv10014368m

16. 1 2 Carboxyphenylamino 1 deoxy D ribulose 5 phosphate carboxy lyasecyclizing d0, EC 4.1.1.48
   H+ + 1-(2-carboxyphenylamino)-1-deoxyribulose 5-phosphate => H2O + CO2 + Indoleglycerol phosphate  (stroma_0)
   Genes: Thhalv10004384m or Thhalv10002557m

17. tryptophan synthase alpha d0, EC 4.1.2.8, 4.2.1.20
   Indoleglycerol phosphate <=> Glyceraldehyde3-phosphate + indol  (stroma_0)
   Genes: Thhalv10010558m

18. L serine hydro lyase adding indole L tryptophan forming d0, EC 4.2.1.122, 4.2.1.20
   L-Serine + indol <=> H2O + L-Tryptophan  (stroma_0)
   Genes: Thhalv10013439m or Thhalv10009923m or Thhalv10025097m

Genes: Thhalv10013530m, Thhalv10011486m, Thhalv10004549m, Thhalv10014419m, Thhalv10018909m, Thhalv10007380m, Thhalv10024923m, Thhalv10024959m, Thhalv10000262m, Thhalv10020322m, Thhalv10004219m, Thhalv10001404m, Thhalv10004384m, Thhalv10002557m, Thhalv10020951m, Thhalv10016681m, Thhalv10003028m, Thhalv10016085m, Thhalv10007886m, Thhalv10008067m, Thhalv10020287m, Thhalv10013439m, Thhalv10009923m, Thhalv10025097m, Thhalv10008447m, Thhalv10016377m, Thhalv10013041m, Thhalv10014368m, Thhalv10000093m, Thhalv10010558m